Cell wall biosynthesis in Actinomyces oris K20
Subsystem of AGORA 1.03 Actinomyces oris K20, a genome-scale metabolic model of Actinomyces oris K20. It holds 35 reactions and 22 genes.

- CMP + 2 H+ + Plasmenylethanolamine <-> 1-Alkenyl-2-acylglycerol + CDP-ethanolamine(1-) in the cytosol. R07384, encoded by g.27961.CDS.734.
- N-Acetyl-beta-D-mannosaminyl-1,4-N-acetyl-D- glucosaminyldiphosphoundecaprenol + 45 CDPglycerol <-> 45 CMP + 45 H+ + Prenol-45n teichoic acid in the cytosol. CDP-glycerol polyglycerophosphate glycerophosphotransferase, encoded by unknown gene and g.27961.CDS.1548.
- Peptidoglycan polymer (n-1 subunits) + Prenol-45n teichoic acid <-> glycerol teichoic acid (n=45), linked, unsubstituted + Undecaprenyl phosphate in the cytosol. Teichoic acid unsubstituted export, encoded by (g.27961.CDS.1524 or g.27961.CDS.1207) and unknown gene.
- UDP-N-acetyl-alpha-D-glucosamine(2-) + Undecaprenyl phosphate -> UMP + Undecaprenyl diphospho N-acetyl-glucosamine in the cytosol. UDP-N-acetylglucosamine:undecaprenylphosphate N-acetylglucosamine -1-phosphate transferase, encoded by g.27961.CDS.1689 or g.27961.CDS.1347.
- 45 UDP-N-acetyl-D-galactosamine(2-) + 45 UDP-D-glucuronate <-> 45 H+ + teichuronic acid (GlcA + GalNac, 45 repeating unit) + 45 UDP + 45 UMP in the cytosol. teichuronic acid n=45 unlinked GalNAc-GlcA repeated, encoded by unknown genes and g.27961.CDS.594 and unknown genes.
- UDP-N-acetylmuramoyl-L-alanyl-gamma-D-glutamyl-L-lysyl-D-alanyl-D-alanine + Undecaprenyl phosphate -> Undecaprenyl-diphospho-N-acetylmuramoyl-L-alanyl-gamma-D-glutamyl-L-lysyl-D-alanyl-D-alanine + UMP in the cytosol. phospho-N-acetylmuramoyl-pentapeptide-transferase (gamma-glutamate) (EC 2.7.8.13), encoded by g.27961.CDS.734.
- Undecaprenyl-diphospho-N-acetylmuramoyl-L-alanyl-gamma-D-glutamyl-L-lysyl-D-alanyl-D-alanine + UDP-N-acetyl-alpha-D-glucosamine(2-) -> H+ + Undecaprenyl-diphospho-N-acetylmuramoyl-(N-acetylglucosamine)-L-alanyl-gamma-D-glutamyl-L-lysyl-D-alanyl-D-alanine + UDP in the cytosol. UDP-N-acetylglucosamine-N-acetylmuramyl-(pentapeptide)pyrophosphoryl-undecaprenol N-acetylglucosamine transferase (EC 2.4.1.227), encoded by g.27961.CDS.202.
- ATP + Ammonium + Undecaprenyl-diphospho-N-acetylmuramoyl-(N-acetylglucosamine)-L-alanyl-gamma-D-glutamyl-L-lysyl-D-alanyl-D-alanine -> ADP + H+ + phosphate + Undecaprenyl-diphospho-N-acetylmuramoyl-(N-acetylglucosamine)-L-alanyl-D-isoglutaminyl-L-lysyl-D-alanyl-D-alanine in the cytosol. glutamine synthetase (uaaGgla) (EC 6.3.1.2, 6.3.5.-), encoded by g.27961.CDS.2083 or g.27961.CDS.2074.
- Undecaprenyl phosphate + UDP-N-acetylmuramoyl-L-alanyl-D-glutamyl-meso-2,6-diaminopimeloyl-D-alanyl-D-alanine -> Undecaprenyl-diphospho-N-acetylmuramoyl-L-alanyl-D-glutamyl-meso-2,6-diaminopimeloyl-D-alanyl-D-alanine + UMP in the cytosol. phospho-N-acetylmuramoyl-pentapeptide-transferase (meso-2,6-diaminopimelate) (EC 2.7.8.13), encoded by g.27961.CDS.734.
- UDP-N-acetyl-alpha-D-glucosamine(2-) + Undecaprenyl-diphospho-N-acetylmuramoyl-L-alanyl-D-glutamyl-meso-2,6-diaminopimeloyl-D-alanyl-D-alanine -> H+ + Undecaprenyl-diphospho-N-acetylmuramoyl-(N-acetylglucosamine)-L-ala-D-glu-meso-2,6-diaminopimeloyl-D-ala-D-ala + UDP in the cytosol. UDP-N-acetylglucosamine-N-acetylmuramyl-(pentapeptide)pyrophosphoryl-undecaprenol N-acetylglucosamine transferase (EC 2.4.1.227), encoded by g.27961.CDS.202.
- ATP + Ammonium + Undecaprenyl-diphospho-N-acetylmuramoyl-(N-acetylglucosamine)-L-ala-D-glu-meso-2,6-diaminopimeloyl-D-ala-D-ala -> ADP + H+ + phosphate + Undecaprenyl-diphospho-N-acetylmuramoyl-(N-acetylglucosamine)-L-alanyl-D-glutaminyl-meso-2,6-diaminopimeloyl-D-alanyl-D-alanine in the cytosol. glutamine synthetase (uaagmda) (EC 6.3.1.2), encoded by g.27961.CDS.2074 or g.27961.CDS.2083.
- Peptidoglycan polymer (n-1 subunits) + H+ + Undecaprenyl-diphospho-N-acetylmuramoyl-(N-acetylglucosamine)-L-ala-D-glu-meso-2,6-diaminopimeloyl-D-ala-D-ala -> Peptidoglycan polymer (n subunits) + CO2 + Undecaprenyl diphosphate in the cytosol. Peptidoglycan subunit synthesis, encoded by g.27961.CDS.360 or g.27961.CDS.233.
- H2O + Undecaprenyl diphosphate -> H+ + phosphate + Undecaprenyl phosphate in the cytosol. undecaprenyl-diphosphatase, encoded by g.27961.CDS.1468.
- Peptidoglycan polymer (n-1 subunits) + Prenol-45n teichoic acid-alanine substituted <-> glycerol teichoic acid (n=45), linked, D-ala substituted + Undecaprenyl phosphate in the cytosol. Teichoic acid D-alanine substituted export, encoded by (g.27961.CDS.1524 or g.27961.CDS.1207) and unknown gene.
- Peptidoglycan polymer (n-1 subunits) + Prenol-45n teichoic acid-glucose substituted <-> glycerol teichoic acid (n=45), linked, glucose substituted + Undecaprenyl phosphate in the cytosol. Teichoic acid glucose substituted export, encoded by unknown gene and (g.27961.CDS.1524 or g.27961.CDS.1207).
- Ethanolamine + phosphate -> (2-Aminoethyl)phosphonate + Hydrogen peroxide in the cytosol. Ethanolamine phosphorylase, encoded by g.27961.CDS.466.
- Acetyl-CoA + D-Glucosamine 1-phosphate -> N-Acetyl-D-glucosamine 1-phosphate + CoA + H+ in the cytosol. glucosamine-1-phosphate N-acetyltransferase (EC 2.3.1.157, 2.3.1.4), encoded by unknown gene.
- ATP + Ammonium + Undecaprenyl-diphospho-N-acetylmuramoyl-(N-acetylglucosamine)-L-alanyl-D-glutamyl-L-lysyl-D-alanyl-D-alanine -> ADP + H+ + phosphate + Undecaprenyl-diphospho-N-acetylmuramoyl-(N-acetylglucosamine)-L-alanyl-D-glutaminyl-L-lysyl-D-alanyl-D-alanine in the cytosol. glutamine synthetase (uaaAgld) (EC 6.3.1.2), encoded by g.27961.CDS.2083 or g.27961.CDS.2074.
- D-Glucosamine 1-phosphate <-> D-Glucosamine 6-phosphate in the cytosol. phosphoglucosamine mutase (EC 5.4.2.10), encoded by g.27961.CDS.1325.
- dTDP-4-dehydro-6-deoxy-alpha-D-glucose(2-) -> dTDP-4-dehydro-6-deoxy-L-mannose(2-) in the cytosol. DTDP-4-Dehydrorhamnose 3, 5-Epimerase (EC 5.1.3.13), encoded by g.27961.CDS.1010 or g.27961.CDS.1650.
- Myristoyllipoteichoic acid (n=24), linked, unsubstituted + 24 UDP-N-acetyl-alpha-D-glucosamine(2-) <-> 24 H+ + Myristoyllipoteichoic acid (n=24), linked, N-acetyl-D-glucosamine + 24 UDP in the cytosol. myristoyl-lipoteichoic acid synthesis (n=24), linked, N-acetylglucosamine substituted, encoded by g.27961.CDS.1347 or g.27961.CDS.1689.
- Palmitoyllipoteichoic acid (n=24), linked, unsubstituted + 24 UDP-N-acetyl-alpha-D-glucosamine(2-) <-> 24 H+ + Palmitoyllipoteichoic acid (n=24), linked, N-acetyl-D-glucosamine + 24 UDP in the cytosol. palmitoyl-lipoteichoic acid synthesis (n=24), linked, N-acetylglucosamine substituted, encoded by g.27961.CDS.1347 or g.27961.CDS.1689.
- Stearoyllipoteichoic acid (n=24), linked, unsubstituted + 24 UDP-N-acetyl-alpha-D-glucosamine(2-) <-> 24 H+ + Stearoyllipoteichoic acid (n=24), linked, N-acetyl-D-glucosamine + 24 UDP in the cytosol. stearoyl-lipoteichoic acid synthesis (n=24), linked, N-acetylglucosamine substituted, encoded by g.27961.CDS.1347 or g.27961.CDS.1689.
- Anteisopentadecanoyllipoteichoic acid (n=24), linked, unsubstituted + 24 UDP-N-acetyl-alpha-D-glucosamine(2-) <-> Anteisopentadecanoyllipoteichoic acid (n=24), linked, N-acetyl-D-glucosamine + 24 H+ + 24 UDP in the cytosol. anteisopentadecanoyl-lipoteichoic acid synthesis (n=24), linked, N-acetylglucosamine substituted, encoded by g.27961.CDS.1689 or g.27961.CDS.1347.
- Anteisoheptadecanoyllipoteichoic acid (n=24), linked, unsubstituted + 24 UDP-N-acetyl-alpha-D-glucosamine(2-) <-> Anteisoheptadecanoyllipoteichoic acid (n=24), linked, N-acetyl-D-glucosamine + 24 H+ + 24 UDP in the cytosol. anteisoheptadecanoyl-lipoteichoic acid synthesis (n=24), linked, N-acetylglucosamine substituted, encoded by g.27961.CDS.1347 or g.27961.CDS.1689.
- Isotetradecanoyllipoteichoic acid (n=24), linked, unsubstituted + 24 UDP-N-acetyl-alpha-D-glucosamine(2-) <-> 24 H+ + Isotetradecanoyllipoteichoic acid (n=24), linked, N-acetyl-D-glucosamine + 24 UDP in the cytosol. isotetradecanoyl-lipoteichoic acid synthesis (n=24), linked, N-acetylglucosamine substituted, encoded by g.27961.CDS.1689 or g.27961.CDS.1347.
- Isopentadecanoyllipoteichoic acid (n=24), linked, unsubstituted + 24 UDP-N-acetyl-alpha-D-glucosamine(2-) <-> 24 H+ + Isopentadecanoyllipoteichoic acid (n=24), linked, N-acetyl-D-glucosamine + 24 UDP in the cytosol. isopentadecanoyl-lipoteichoic acid synthesis (n=24), linked, N-acetylglucosamine substituted, encoded by g.27961.CDS.1347 or g.27961.CDS.1689.
- Isohexadecanoyllipoteichoic acid (n=24), linked, unsubstituted + 24 UDP-N-acetyl-alpha-D-glucosamine(2-) <-> 24 H+ + Isohexadecanoyllipoteichoic acid (n=24), linked, N-acetyl-D-glucosamine + 24 UDP in the cytosol. isohexadecanoyl-lipoteichoic acid synthesis (n=24), linked, N-acetylglucosamine substituted, encoded by g.27961.CDS.1347 or g.27961.CDS.1689.
- Isoheptadecanoyllipoteichoic acid (n=24), linked, unsubstituted + 24 UDP-N-acetyl-alpha-D-glucosamine(2-) <-> 24 H+ + Isoheptadecanoyllipoteichoic acid (n=24), linked, N-acetyl-D-glucosamine + 24 UDP in the cytosol. isoheptadecanoyl-lipoteichoic acid synthesis (n=24), linked, N-acetylglucosamine substituted, encoded by g.27961.CDS.1347 or g.27961.CDS.1689.
- H+ + NADPH + UDP-N-acetyl-3-O-(1-carboxyvinyl)-D-glucosamine -> NADP+ + UDP-N-acetylmuramate in the cytosol. UDP-N-acetylenolpyruvoylglucosamine reductase (EC 1.3.1.98), encoded by g.27961.CDS.1666.
- L-alanine + ATP + UDP-N-acetylmuramate -> ADP + H+ + phosphate + UDP-N-acetylmuramoyl-L-alanine in the cytosol. UDP-N-acetylmuramoyl-L-alanine synthetase (EC 6.3.2.8), encoded by unknown gene.
- ATP + D-Glutamate + UDP-N-acetylmuramoyl-L-alanine -> ADP + H+ + phosphate + UDP-N-acetylmuramoyl-L-alanyl-D-glutamate in the cytosol. UDP-N-acetylmuramoyl-L-alanyl-D-glutamate synthetase (EC 6.3.2.9), encoded by unknown gene.
- meso-2,6-Diaminoheptanedioate + ATP + UDP-N-acetylmuramoyl-L-alanyl-D-glutamate -> ADP + H+ + phosphate + UDP-N-acetylmuramoyl-L-alanyl-D-gamma-glutamyl-meso-2,6-diaminopimelate in the cytosol. UDP-N-acetylmuramoyl-L-alanyl-D-glutamyl-meso-2,6-diaminopimelate synthetase (EC 6.3.2.13), encoded by g.27961.CDS.972.
- D-Alanyl-D-alanine + ATP + UDP-N-acetylmuramoyl-L-alanyl-D-gamma-glutamyl-meso-2,6-diaminopimelate -> ADP + H+ + phosphate + UDP-N-acetylmuramoyl-L-alanyl-D-glutamyl-meso-2,6-diaminopimeloyl-D-alanyl-D-alanine in the cytosol. UDP-N-acetylmuramoyl-L-alanyl-D-glutamyl-meso-2,6-diaminopimeloyl-D-alanyl-D-alanine synthetase (EC 6.3.2.10), encoded by g.27961.CDS.852.
- Farnesyl diphosphate + 8 Isopentenyl diphosphate -> 8 Diphosphate + Undecaprenyl diphosphate in the cytosol. Undecaprenyl diphosphate synthase (EC 2.5.1, 2.5.1.31, 2.5.1.), encoded by g.27961.CDS.1041 or g.27961.CDS.694.

Genes: g.27961.CDS.1689, g.27961.CDS.1347, g.27961.CDS.734, g.27961.CDS.1548, g.27961.CDS.466, g.27961.CDS.2083, g.27961.CDS.2074, g.27961.CDS.360, g.27961.CDS.233, g.27961.CDS.1325, g.27961.CDS.1010, g.27961.CDS.1650, g.27961.CDS.1524, g.27961.CDS.1207, g.27961.CDS.594, g.27961.CDS.972, g.27961.CDS.202, g.27961.CDS.1666, g.27961.CDS.1468, g.27961.CDS.1041, g.27961.CDS.694, g.27961.CDS.852